# Degradation of aromatic compounds - Acinetobacter lwoffii
KEGG pathway alw01220
Organism: Acinetobacter lwoffii (Prokaryotes > Bacteria > other Gammaproteobacteria > Acinetobacter)
Derived from the reference map by orthology, which does not show that the pathway is active here.
Class: Pathway map

[Benzoate degradation, benzoate => catechol / methylbenzoate => methylcatechol (module M00551, complete in this genome)]
(1) Benzoate => (1R,6S)-1,6-Dihydroxycyclohexa-2,4-diene-1-carboxylate. Benzoate + NADH + H+ + Oxygen <=> (1R,6S)-1,6-Dihydroxycyclohexa-2,4-diene-1-carboxylate + NAD+ (R05621, EC 1.14.12.10). Catalysed by benzoate/toluate 1,2-dioxygenase subunit alpha: benA (FOB21_01925); benzoate/toluate 1,2-dioxygenase subunit beta: benB (FOB21_01930); benzoate/toluate 1,2-dioxygenase reductase component: FOB21_01935.
(2) (1R,6S)-1,6-Dihydroxycyclohexa-2,4-diene-1-carboxylate => Catechol. (1R,6S)-1,6-Dihydroxycyclohexa-2,4-diene-1-carboxylate + NAD+ <=> Catechol + NADH + CO2 + H+ (R00813, EC 1.3.1.25). Catalysed by dihydroxycyclohexadiene carboxylate dehydrogenase: FOB21_01940.
(3) New starting compound: Toluate => cis-1,2-Dihydroxy-4-methylcyclohexa-3,5-diene-1-carboxylate. Toluate + Oxygen + NADH + H+ <=> cis-1,2-Dihydroxy-4-methylcyclohexa-3,5-diene-1-carboxylate + NAD+ (R05290, EC 1.14.12.-). Catalysed by benzoate/toluate 1,2-dioxygenase subunit alpha: benA; benzoate/toluate 1,2-dioxygenase subunit beta: benB; benzoate/toluate 1,2-dioxygenase reductase component: FOB21_01935.
(4) cis-1,2-Dihydroxy-4-methylcyclohexa-3,5-diene-1-carboxylate => 4-Methylcatechol. cis-1,2-Dihydroxy-4-methylcyclohexa-3,5-diene-1-carboxylate + NAD+ <=> 4-Methylcatechol + CO2 + NADH + H+ (R05292, EC 1.3.1.67). Catalysed by dihydroxycyclohexadiene carboxylate dehydrogenase: FOB21_01940.
(5) New starting compound: o-Toluate => 1,2-Dihydroxy-6-methylcyclohexa-3,5-dienecarboxylate. o-Toluate + Oxygen + NADH + H+ <=> 1,2-Dihydroxy-6-methylcyclohexa-3,5-dienecarboxylate + NAD+ (R05428, EC 1.14.12.-). Catalysed by benzoate/toluate 1,2-dioxygenase subunit alpha: benA; benzoate/toluate 1,2-dioxygenase subunit beta: benB; benzoate/toluate 1,2-dioxygenase reductase component: FOB21_01935.
(6) 1,2-Dihydroxy-6-methylcyclohexa-3,5-dienecarboxylate => 2,3-Dihydroxytoluene. 1,2-Dihydroxy-6-methylcyclohexa-3,5-dienecarboxylate + NAD+ <=> 2,3-Dihydroxytoluene + NADH + CO2 + H+ (R05314, EC 1.3.1.68). Catalysed by dihydroxycyclohexadiene carboxylate dehydrogenase: FOB21_01940.
(7) New starting compound: m-Methylbenzoate => 1,6-Dihydroxy-5-methylcyclohexa-2,4-dienecarboxylate. m-Methylbenzoate + NADH + Oxygen + H+ <=> 1,6-Dihydroxy-5-methylcyclohexa-2,4-dienecarboxylate + NAD+ (R05665, EC 1.14.12.-). Catalysed by benzoate/toluate 1,2-dioxygenase subunit alpha: benA; benzoate/toluate 1,2-dioxygenase subunit beta: benB; benzoate/toluate 1,2-dioxygenase reductase component: FOB21_01935.
(8) 1,6-Dihydroxy-5-methylcyclohexa-2,4-dienecarboxylate => 2,3-Dihydroxytoluene. 1,6-Dihydroxy-5-methylcyclohexa-2,4-dienecarboxylate + NAD+ <=> 2,3-Dihydroxytoluene + CO2 + NADH + H+ (R05309, EC 1.3.1.-). Catalysed by dihydroxycyclohexadiene carboxylate dehydrogenase: FOB21_01940.

[Catechol ortho-cleavage, catechol => 3-oxoadipate (module M00568, complete in this genome)]
(1) Catechol => cis,cis-Muconate. Catechol + Oxygen <=> cis,cis-Muconate (R00817, EC 1.13.11.1). Catalysed by catechol 1,2-dioxygenase: catA (FOB21_01920).
(2) cis,cis-Muconate <=> (S)-5-Oxo-2,5-dihydrofuran-2-acetate (R06989, EC 5.5.1.1). Catalysed by muconate cycloisomerase: FOB21_01910.
(3) (S)-5-Oxo-2,5-dihydrofuran-2-acetate <=> 2-Oxo-2,3-dihydrofuran-5-acetate (R06990, EC 5.3.3.4). Catalysed by muconolactone D-isomerase: catC (FOB21_01915).
(4) 2-Oxo-2,3-dihydrofuran-5-acetate => 3-Oxoadipate. 2-Oxo-2,3-dihydrofuran-5-acetate + H2O <=> 3-Oxoadipate (R02991, EC 3.1.1.24). Catalysed by 3-oxoadipate enol-lactonase: pcaD (FOB21_01965).

[Trans-cinnamate degradation, trans-cinnamate => acetyl-CoA (module M00545, partly present)]
(1) trans-Cinnamate => cis-3-(3-Carboxyethenyl)-3,5-cyclohexadiene-1,2-diol. trans-Cinnamate + Oxygen + NADH + H+ <=> cis-3-(3-Carboxyethenyl)-3,5-cyclohexadiene-1,2-diol + NAD+ (R06783, EC 1.14.12.19). Catalysed by 3-phenylpropionate/trans-cinnamate dioxygenase ferredoxin reductase component: FOB21_11765; 3-phenylpropionate/trans-cinnamate dioxygenase subunit alpha: FOB21_11740; 3-phenylpropionate/trans-cinnamate dioxygenase subunit beta: FOB21_11745; 3-phenylpropionate/trans-cinnamate dioxygenase ferredoxin component: FOB21_11750.
(2) cis-3-(3-Carboxyethenyl)-3,5-cyclohexadiene-1,2-diol => trans-2,3-Dihydroxycinnamate. Reaction R06785. No gene is listed for this step.
(3) From the substrate of step 1: trans-Cinnamate => trans-3-Hydroxycinnamate. Reaction R06781. No gene is listed for this step.
(4) trans-3-Hydroxycinnamate => trans-2,3-Dihydroxycinnamate. trans-3-Hydroxycinnamate + Oxygen + NADH + H+ <=> trans-2,3-Dihydroxycinnamate + H2O + NAD+ (R06787, EC 1.14.13.127). Catalysed by 3-(3-hydroxy-phenyl)propionate hydroxylase: FOB21_05850.
(5) trans-2,3-Dihydroxycinnamate => 2-Hydroxy-6-ketononatrienedioate. trans-2,3-Dihydroxycinnamate + Oxygen <=> 2-Hydroxy-6-ketononatrienedioate (R06788, EC 1.13.11.16). Catalysed by 2,3-dihydroxyphenylpropionate 1,2-dioxygenase: FOB21_11760.
(6) 2-Hydroxy-6-ketononatrienedioate => 2-Hydroxy-2,4-pentadienoate. Reaction R06789. No gene is listed for this step.
(7) 2-Hydroxy-2,4-pentadienoate => 4-Hydroxy-2-oxopentanoate. 2-Hydroxy-2,4-pentadienoate + H2O <=> 4-Hydroxy-2-oxopentanoate (R02601, EC 4.2.1.80). Catalysed by 2-keto-4-pentenoate hydratase: FOB21_11700.
(8) 4-Hydroxy-2-oxopentanoate => Acetaldehyde. Acetaldehyde + Pyruvate <=> 4-Hydroxy-2-oxopentanoate (R00750, EC 4.1.3.39). Catalysed by 4-hydroxy-2-oxovalerate/4-hydroxy-2-oxohexanoate aldolase: dmpG (FOB21_11710).
(9) Acetaldehyde => Acetyl-CoA. Acetaldehyde + CoA + NAD+ <=> Acetyl-CoA + NADH + H+ (R00228, EC 1.2.1.10). Catalysed by acetaldehyde/propanal dehydrogenase: FOB21_11705.

[Further reactions]
2-Hydroxymuconate semialdehyde => 2-Hydroxy-2,4-pentadienoate. 2-Hydroxy-2,4-pentadienoate + Formate <=> 2-Hydroxymuconate semialdehyde + H2O (R02604, EC 3.7.1.9). Catalysed by 2-hydroxymuconate-semialdehyde hydrolase: FOB21_11730.
2-Hydroxy-5-methyl-cis,cis-muconic semialdehyde => 2-Hydroxy-cis-hex-2,4-dienoate. 2-Hydroxy-5-methyl-cis,cis-muconic semialdehyde + H2O <=> Formate + 2-Hydroxy-cis-hex-2,4-dienoate (R05865, EC 3.7.1.9). Catalysed by 2-hydroxymuconate-semialdehyde hydrolase: FOB21_11730.
4-Hydroxy-2-oxohexanoic acid => Pyruvate + Propanal. Propanal + Pyruvate <=> 4-Hydroxy-2-oxohexanoic acid (R05298, EC 4.1.3.43). Catalysed by 4-hydroxy-2-oxovalerate/4-hydroxy-2-oxohexanoate aldolase: dmpG.
Propanal => Propanoyl-CoA. Propanal + NAD+ + CoA <=> Propanoyl-CoA + NADH + H+ (R09097, EC 1.2.1.87). Catalysed by acetaldehyde/propanal dehydrogenase: FOB21_11705.
5-Carboxymethyl-2-hydroxymuconate <=> 5-Carboxy-2-oxohept-3-enedioate (R04379, EC 5.3.3.10). Catalysed by 5-carboxymethyl-2-hydroxymuconate isomerase: FOB21_06410.
4-Methylcatechol => 3-Methyl-cis,cis-hexadienedioate. 4-Methylcatechol + Oxygen <=> 3-Methyl-cis,cis-hexadienedioate (R05299, EC 1.13.11.1). Catalysed by catechol 1,2-dioxygenase: catA.
3-Methyl-cis,cis-hexadienedioate <=> 3-Methylmuconolactone (R09229, EC 5.5.1.1). Catalysed by muconate cycloisomerase: FOB21_01910.
Toluate => cis-1,2-Dihydroxy-4-methylcyclohexa-3,5-diene-1-carboxylate. Toluate + Oxygen + NADPH + H+ <=> cis-1,2-Dihydroxy-4-methylcyclohexa-3,5-diene-1-carboxylate + NADP+ (R05291, EC 1.14.12.-). Catalysed by benzoate/toluate 1,2-dioxygenase subunit alpha: benA; benzoate/toluate 1,2-dioxygenase subunit beta: benB; benzoate/toluate 1,2-dioxygenase reductase component: FOB21_01935.
cis-1,2-Dihydroxy-4-methylcyclohexa-3,5-diene-1-carboxylate => 4-Methylcatechol. cis-1,2-Dihydroxy-4-methylcyclohexa-3,5-diene-1-carboxylate + NADP+ <=> 4-Methylcatechol + CO2 + NADPH + H+ (R05293, EC 1.3.1.67). Catalysed by dihydroxycyclohexadiene carboxylate dehydrogenase: FOB21_01940.
2-Carboxy-2,5-dihydro-5-oxofuran-2-acetate => 2-Oxo-2,3-dihydrofuran-5-acetate. 2-Carboxy-2,5-dihydro-5-oxofuran-2-acetate <=> 2-Oxo-2,3-dihydrofuran-5-acetate + CO2 (R03470, EC 4.1.1.44). Catalysed by 4-carboxymuconolactone decarboxylase: FOB21_03400, FOB21_15270.
Benzoate => (1R,6S)-1,6-Dihydroxycyclohexa-2,4-diene-1-carboxylate. Benzoate + NADPH + H+ + Oxygen <=> (1R,6S)-1,6-Dihydroxycyclohexa-2,4-diene-1-carboxylate + NADP+ (R05622, EC 1.14.12.10). Catalysed by benzoate/toluate 1,2-dioxygenase subunit alpha: benA; benzoate/toluate 1,2-dioxygenase subunit beta: benB; benzoate/toluate 1,2-dioxygenase reductase component: FOB21_01935.
2-Hydroxy-6-oxoocta-2,4,7-trienoate => Acrylic acid + 2-Hydroxy-2,4-pentadienoate. 2-Hydroxy-6-oxoocta-2,4,7-trienoate + H2O <=> 2-Hydroxy-2,4-pentadienoate + Acrylic acid (R05362, EC 3.7.1.9). Catalysed by 2-hydroxymuconate-semialdehyde hydrolase: FOB21_11730.
2,4-Dichlorophenol => 3,5-Dichlorocatechol. 2,4-Dichlorophenol + Oxygen + NADPH + H+ <=> 3,5-Dichlorocatechol + NADP+ + H2O (R03997, EC 1.14.13.20). Catalysed by 2,4-dichlorophenol 6-monooxygenase: FOB21_04930.
4-Chlorophenol => 4-Chlorocatechol. 4-Chlorophenol + Oxygen + NADPH + H+ <=> 4-Chlorocatechol + NADP+ + H2O (R05441, EC 1.14.13.20). Catalysed by 2,4-dichlorophenol 6-monooxygenase: FOB21_04930.
3-(3-Hydroxyphenyl)propanoic acid => 3-(2,3-Dihydroxyphenyl)propanoate. 3-(3-Hydroxyphenyl)propanoic acid + Oxygen + NADH + H+ <=> 3-(2,3-Dihydroxyphenyl)propanoate + H2O + NAD+ (R06786, EC 1.14.13.127). Catalysed by 3-(3-hydroxy-phenyl)propionate hydroxylase: FOB21_05850.
3-(2,3-Dihydroxyphenyl)propanoate => 2-Hydroxy-6-oxonona-2,4-diene-1,9-dioate. 3-(2,3-Dihydroxyphenyl)propanoate + Oxygen <=> 2-Hydroxy-6-oxonona-2,4-diene-1,9-dioate (R04376, EC 1.13.11.16). Catalysed by 2,3-dihydroxyphenylpropionate 1,2-dioxygenase: FOB21_11760.
Phenylpropanoate => cis-3-(Carboxy-ethyl)-3,5-cyclo-hexadiene-1,2-diol. Phenylpropanoate + Oxygen + NADH + H+ <=> cis-3-(Carboxy-ethyl)-3,5-cyclo-hexadiene-1,2-diol + NAD+ (R06782, EC 1.14.12.19). Catalysed by 3-phenylpropionate/trans-cinnamate dioxygenase ferredoxin reductase component: FOB21_11765; 3-phenylpropionate/trans-cinnamate dioxygenase subunit alpha: FOB21_11740; 3-phenylpropionate/trans-cinnamate dioxygenase subunit beta: FOB21_11745; 3-phenylpropionate/trans-cinnamate dioxygenase ferredoxin component: FOB21_11750.
1-Hydroxymethylnaphthalene => 1-Naphthaldehyde. 1-Hydroxymethylnaphthalene + NAD+ <=> 1-Naphthaldehyde + NADH + H+ (R06917, EC 1.1.1.1). Catalysed by S-(hydroxymethyl)glutathione dehydrogenase / alcohol dehydrogenase: FOB21_00780, FOB21_02100; alcohol dehydrogenase: FOB21_00255.
(2-Naphthyl)methanol => 2-Naphthaldehyde. (2-Naphthyl)methanol + NAD+ <=> 2-Naphthaldehyde + NADH + H+ (R06927, EC 1.1.1.1). Catalysed by S-(hydroxymethyl)glutathione dehydrogenase / alcohol dehydrogenase: FOB21_00780, FOB21_02100; alcohol dehydrogenase: FOB21_00255.
2-Fluorobenzoate => 6-Fluorocyclohexadiene-cis,cis-1,2-diol-1-carboxylate. 2-Fluorobenzoate + NADH + H+ + Oxygen <=> 6-Fluorocyclohexadiene-cis,cis-1,2-diol-1-carboxylate + NAD+ (R08101, EC 1.14.12.10). Catalysed by benzoate/toluate 1,2-dioxygenase subunit alpha: benA; benzoate/toluate 1,2-dioxygenase subunit beta: benB; benzoate/toluate 1,2-dioxygenase reductase component: FOB21_01935.
3-Fluorobenzoate => 5-Fluorocyclohexadiene-cis,cis-1,2-diol-1-carboxylate. 3-Fluorobenzoate + NADH + H+ + Oxygen <=> 5-Fluorocyclohexadiene-cis,cis-1,2-diol-1-carboxylate + NAD+ (R08109, EC 1.14.12.10). Catalysed by benzoate/toluate 1,2-dioxygenase subunit alpha: benA; benzoate/toluate 1,2-dioxygenase subunit beta: benB; benzoate/toluate 1,2-dioxygenase reductase component: FOB21_01935.
5-Fluorocyclohexadiene-cis,cis-1,2-diol-1-carboxylate => 4-Fluorocatechol. 5-Fluorocyclohexadiene-cis,cis-1,2-diol-1-carboxylate + NAD+ <=> 4-Fluorocatechol + NADH + CO2 + H+ (R08112, EC 1.3.1.25). Catalysed by dihydroxycyclohexadiene carboxylate dehydrogenase: FOB21_01940.
4-Fluorobenzoate => 4-Fluorocyclohexadiene-cis,cis-1,2-diol-1-carboxylate. 4-Fluorobenzoate + NADH + H+ + Oxygen <=> 4-Fluorocyclohexadiene-cis,cis-1,2-diol-1-carboxylate + NAD+ (R08110, EC 1.14.12.10). Catalysed by benzoate/toluate 1,2-dioxygenase subunit alpha: benA; benzoate/toluate 1,2-dioxygenase subunit beta: benB; benzoate/toluate 1,2-dioxygenase reductase component: FOB21_01935.
4-Fluorocyclohexadiene-cis,cis-1,2-diol-1-carboxylate => 4-Fluorocatechol. 4-Fluorocyclohexadiene-cis,cis-1,2-diol-1-carboxylate + NAD+ <=> 4-Fluorocatechol + NADH + CO2 + H+ (R08113, EC 1.3.1.25). Catalysed by dihydroxycyclohexadiene carboxylate dehydrogenase: FOB21_01940.

[Modules complete in this genome]
Benzoate degradation, benzoate => catechol / methylbenzoate => methylcatechol (M00551)
Catechol ortho-cleavage, catechol => 3-oxoadipate (M00568)
